AGORA2 Yersinia enterocolitica subsp palearctica 556 8265: Tryptophan metabolism
Organism: Yersinia enterocolitica subsp palearctica 556 8265
17 reactions and 23 genes.

- 5-hydroxy-L-tryptophan + H+ -> CO2 + Serotonin in the cytosol. 5-Hydroxy-L-Tryptophan Decarboxy-Lyase (EC 4.1.1.28), encoded by WP_038893100.1 or YEPF_RS01215. MetaNetX MNXR95078.
- (5-hydroxyindol-3-yl)acetaldehyde + H2O + O2 -> 5-Hydroxyindoleacetate + Hydrogen peroxide + H+ in the cytosol. 5-Hydroxyindoleacetaldehyde:Oxygen Oxidoreductase (EC 1.2.3.1), encoded by WP_005164659.1. MetaNetX MNXR95080.
- 5-hydroxykynurenine + H+ -> 5-Hydroxykynurenamine + CO2 in the cytosol. 5-Hydroxykynurenamine Decarboxy-Lyase (EC 4.1.1.28), encoded by YEPF_RS01215 or WP_038893100.1. MetaNetX MNXR279.
- 2 Acetyl-CoA <-> Acetoacetyl-CoA + CoA in the cytosol. Acetyl Coenzyme A C-Acetyltransferase (EC 2.3.1.9), encoded by (YEPF_RS13030 or YEPF_RS02000) or (YEPF_RS13030 or YEPF_RS02000). Rhea 21039; KEGG R00238; MetaNetX MNXR95194.
- chorismate + L-glutamine -> anthranilate + L-glutamate + H+ + Pyruvate in the cytosol. anthranilate synthase (EC 4.1.3.27), encoded by 940287.3.2343_1.peg or 940287.3.2344_2.peg. MetaNetX MNXR32743.
- anthranilate + 5-Phospho-alpha-D-ribose 1-diphosphate -> Diphosphate + N-(5-Phospho-D-ribosyl)anthranilate in the cytosol. anthranilate phosphoribosyltransferase (EC 2.4.2.18), encoded by 940287.3.2345_5.peg. MetaNetX MNXR68365.
- N-(5-Phospho-D-ribosyl)anthranilate <-> 1-(2-Carboxyphenylamino)-1-deoxy-D-ribulose 5-phosphate in the cytosol. phosphoribosylanthranilate isomerase (EC 5.3.1.24), encoded by 940287.3.2346_9_6.peg. MetaNetX MNXR4422.
- 1-(2-Carboxyphenylamino)-1-deoxy-D-ribulose 5-phosphate + H+ -> C-(3-Indolyl)-glycerol 3-phosphate + CO2 + H2O in the cytosol. indole-3-glycerol-phosphate synthase (EC 4.1.1.48), encoded by 940287.3.2346_9_6.peg. MetaNetX MNXR3091.
- C-(3-Indolyl)-glycerol 3-phosphate + L-serine -> Glyceraldehyde 3-phosphate + H2O + L-tryptophan in the cytosol. tryptophan synthase (indoleglycerol phosphate) (EC 4.2.1.20), encoded by 940287.3.2347_11.peg or 940287.3.2348_10.peg. MetaNetX MNXR7565.
- C-(3-Indolyl)-glycerol 3-phosphate <-> Glyceraldehyde 3-phosphate + Indole in the cytosol. (1S,2R)-1-C-(indol-3-yl)glycerol 3-phosphate (EC 4.2.1.20), encoded by (YEPF_RS11810 and YEPF_RS11805) or (WP_005178112.1 or YEPF_RS01980). MetaNetX MNXR9546.
- Indole + L-serine -> H2O + L-tryptophan in the cytosol. tryptophan synthase (indole) (EC 4.2.1.122, 4.2.1.20), encoded by (YEPF_RS11810 and YEPF_RS11805) or (WP_005178112.1 or YEPF_RS01980).
- H+ + L-tryptophan -> CO2 + Tryptamine in the cytosol. L-Tryptophan Decarboxy-Lyase (EC 4.1.1.28), encoded by WP_038893100.1 or YEPF_RS01215. Rhea 30342; KEGG R00685; MetaNetX MNXR101250.
- chorismate + Ammonium -> anthranilate + H2O + H+ + Pyruvate in the cytosol. anthranilate synthase 2 (EC 4.1.3.27), encoded by YEPF_RS11790 and YEPF_RS11785. MetaNetX MNXR81688.
- 5-(beta-Formylethyl)-4,6-dihydroxypicolinate + H2O + NADP+ <-> 5-(beta-Carboxyethyl)-4,6-dihydroxypicolinate + 2 H+ + NADPH in the cytosol. 5-(2-Formylethyl)-4,6-dihydroxypicolinate: NADP+ Oxidoreductase, encoded by YEPF_RS05450 or WP_005158505.1 or WP_005178403.1.
- 5-(beta-Formylethyl)-4,6-dihydroxypicolinate + H2O + NAD+ <-> 5-(beta-Carboxyethyl)-4,6-dihydroxypicolinate + 2 H+ + NADH in the cytosol. 5-(2-Formylethyl)-4,6-dihydroxypicolinate: NAD+ Oxidoreductase, encoded by WP_005158505.1 or WP_005178403.1 or YEPF_RS05450.
- 2 3-hydroxyanthranilate + 4 O2 -> Cinnavalininate + 2 Hydrogen peroxide + 4 H+ + 2 superoxide in the cytosol. Catalase (EC 1.11.1.6), encoded by YEPF_RS13505 or WP_020282999.1. KEGG R02670.
- cis,cis-2-amino-3-(3-oxoprop-1-enyl)but-2-enedioate + H+ -> 2-aminomuconate 6-semialdehyde(1-) + CO2 in the cytosol. Picolinic Acid Decarboxylase (EC 4.1.1.45), encoded by WP_005159660.1. Rhea 16560; KEGG R04323; MetaNetX MNXR102410.

Genes: WP_038893100.1, YEPF_RS01215, WP_005164659.1, YEPF_RS13030, YEPF_RS02000, 940287.3.2345_5.peg, 940287.3.2343_1.peg, 940287.3.2344_2.peg, YEPF_RS11790, YEPF_RS11785, YEPF_RS05450, WP_005158505.1, WP_005178403.1, YEPF_RS13505, WP_020282999.1, 940287.3.2346_9_6.peg, WP_005159660.1, 940287.3.2347_11.peg, 940287.3.2348_10.peg, YEPF_RS11810, YEPF_RS11805, WP_005178112.1, YEPF_RS01980